blankName (saracardoso/Metabolic_Models): Transport reactions (part 7 of 22)
Organism: Homo sapiens
4034 reactions and 586 genes.

939. MAR06316
   citrulline [mitochondria] + histidine [cytosol] + H+ [inner mitochondria] -> citrulline [cytosol] + H+ [mitochondria] + histidine [mitochondria]
   Genes: SLC25A2
   Evidence: PMID 14598172 Closed in the default model.

940. MAR06318
   citrulline [cytosol] + H+ [cytosol] + ornithine [mitochondria] -> citrulline [mitochondria] + H+ [mitochondria] + ornithine [cytosol]
   Genes: SLC25A15 or SLC25A2
   Evidence: PMID 14598172 Closed in the default model.

941. MAR06317
   citrulline [mitochondria] + ornithine [cytosol] + H+ [inner mitochondria] -> citrulline [cytosol] + H+ [mitochondria] + ornithine [mitochondria]
   Genes: SLC25A15 or SLC25A2
   Evidence: PMID 14598172 Closed in the default model.

942. Amino Acid-Polyamine-Organocation (Apc) Tcdb:2.A.3.8.15 (MAR02226)
   citrulline [cytosol] + ornithine [extracellular] -> citrulline [extracellular] + ornithine [cytosol]
   Genes: SLC7A9
   Evidence: PMID 14770309, 14770310 Closed in the default model.

943. MAR05829
   glycine [extracellular] + Na+ [extracellular] + ornithine [cytosol] -> glycine [cytosol] + Na+ [cytosol] + ornithine [extracellular]
   Genes: SLC7A6
   Evidence: PMID 14770309, 14770310 Closed in the default model.

944. MAR05692
   glycine [cytosol] + Na+ [extracellular] + tyrosine [extracellular] -> glycine [extracellular] + Na+ [cytosol] + tyrosine [cytosol]
   Genes: SLC7A6
   Evidence: PMID 14770309, 14770310 Closed in the default model.

945. MAR05595
   glycine [extracellular] + leucine [cytosol] + Na+ [extracellular] -> glycine [cytosol] + leucine [extracellular] + Na+ [cytosol]
   Genes: SLC7A6 or SLC7A5
   Evidence: PMID 14770309, 14770310 Closed in the default model.

946. MAR05722
   glycine [cytosol] + leucine [extracellular] + Na+ [extracellular] -> glycine [extracellular] + leucine [cytosol] + Na+ [cytosol]
   Genes: SLC7A6
   Evidence: PMID 14770309, 14770310 Closed in the default model.

947. MAR05596
   glycine [extracellular] + Na+ [extracellular] + proline [cytosol] -> glycine [cytosol] + Na+ [cytosol] + proline [extracellular]
   Genes: SLC7A6 or SLC7A5
   Evidence: PMID 14770309, 14770310 Closed in the default model.

948. MAR05737
   glycine [cytosol] + Na+ [extracellular] + proline [extracellular] -> glycine [extracellular] + Na+ [cytosol] + proline [cytosol]
   Genes: SLC7A6
   Evidence: PMID 14770309, 14770310 Closed in the default model.

949. MAR05598
   glycine [extracellular] + Na+ [extracellular] + valine [cytosol] -> glycine [cytosol] + Na+ [cytosol] + valine [extracellular]
   Genes: SLC7A6 or SLC7A5
   Evidence: PMID 14770309, 14770310 Closed in the default model.

950. MAR05767
   glycine [cytosol] + Na+ [extracellular] + valine [extracellular] -> glycine [extracellular] + Na+ [cytosol] + valine [cytosol]
   Genes: SLC7A6
   Evidence: PMID 14770309, 14770310 Closed in the default model.

951. MAR05599
   glycine [extracellular] + Na+ [extracellular] + threonine [cytosol] -> glycine [cytosol] + Na+ [cytosol] + threonine [extracellular]
   Genes: SLC7A6 or SLC7A5
   Evidence: PMID 14770309, 14770310 Closed in the default model.

952. MAR05782
   glycine [cytosol] + Na+ [extracellular] + threonine [extracellular] -> glycine [extracellular] + Na+ [cytosol] + threonine [cytosol]
   Genes: SLC7A6
   Evidence: PMID 14770309, 14770310 Closed in the default model.

953. MAR05600
   glycine [extracellular] + homoserine [cytosol] + Na+ [extracellular] -> glycine [cytosol] + homoserine [extracellular] + Na+ [cytosol]
   Genes: SLC7A6 or SLC7A5
   Evidence: PMID 14770309, 14770310 Closed in the default model.

954. MAR05812
   glycine [cytosol] + isoleucine [extracellular] + Na+ [extracellular] -> glycine [extracellular] + isoleucine [cytosol] + Na+ [cytosol]
   Genes: SLC7A6
   Evidence: PMID 14770309, 14770310 Closed in the default model.

955. MAR05601
   glycine [extracellular] + isoleucine [cytosol] + Na+ [extracellular] -> glycine [cytosol] + isoleucine [extracellular] + Na+ [cytosol]
   Genes: SLC7A6 or SLC7A5
   Evidence: PMID 14770309, 14770310 Closed in the default model.

956. MAR05907
   glycine [cytosol] + lysine [extracellular] -> glycine [extracellular] + lysine [cytosol]
   Genes: SLC7A9 and SLC7A6 and SLC3A1
   Evidence: PMID 14770309, 14770310

957. MAR05827
   glycine [extracellular] + lysine [cytosol] + Na+ [extracellular] -> glycine [cytosol] + lysine [extracellular] + Na+ [cytosol]
   Genes: SLC7A6
   Evidence: PMID 14770309, 14770310 Closed in the default model.

958. MAR05939
   glycine [cytosol] + ornithine [extracellular] -> glycine [extracellular] + ornithine [cytosol]
   Genes: SLC7A9 and SLC7A6 and SLC3A1
   Evidence: PMID 14770309, 14770310 Closed in the default model.

959. MAR05830
   glycine [extracellular] + histidine [cytosol] + Na+ [extracellular] -> glycine [cytosol] + histidine [extracellular] + Na+ [cytosol]
   Genes: SLC7A6
   Evidence: PMID 14770309, 14770310 Closed in the default model.

960. MAR05955
   glycine [cytosol] + histidine [extracellular] -> glycine [extracellular] + histidine [cytosol]
   Genes: SLC7A9 and SLC7A6 and SLC3A1
   Evidence: PMID 14770309, 14770310 Closed in the default model.

961. MAR06371
   glycine [extracellular] + H+ [extracellular] -> glycine [cytosol] + H+ [cytosol]
   Genes: SLC36A1 or SLC36A4 or SLC36A3 or SLC36A2
   Evidence: PMID 12748860 Closed in the default model.

962. MAR07644
   D-alanine [cytosol] + glycine [extracellular] <-> D-alanine [extracellular] + glycine [cytosol]
   Genes: SLC7A10 and SLC3A2

963. MAR07645
   D-alanine [extracellular] + H+ [extracellular] -> D-alanine [cytosol] + H+ [cytosol]
   Genes: SLC36A1 Closed in the default model.

964. MAR07643
   D-alanine [cytosol] + glutamine [extracellular] -> D-alanine [extracellular] + glutamine [cytosol]
   Genes: SLC7A10 and SLC3A2 Closed in the default model.

965. MAR09190
   D-alanine [extracellular] -> D-alanine [cytosol]
   Genes: SLC7A10 and SLC3A2 Closed in the default model.

966. MAR07646
   D-alanine [cytosol] -> D-alanine [peroxisome]
   Genes: SLC36A1 Closed in the default model.

967. MAR05496
   glutamine [cytosol] + valine [extracellular] -> glutamine [extracellular] + valine [cytosol]
   Genes: SLC7A5
   Evidence: PMID 14770309, 14770310 Closed in the default model.

968. MAR05625
   glutamine [extracellular] + leucine [cytosol] + Na+ [extracellular] -> glutamine [cytosol] + leucine [extracellular] + Na+ [cytosol]
   Genes: SLC7A6 or SLC7A5
   Evidence: PMID 14770309, 14770310 Closed in the default model.

969. MAR05497
   glutamine [cytosol] + threonine [extracellular] -> glutamine [extracellular] + threonine [cytosol]
   Genes: SLC7A5 or SLC7A10 or SLC3A2
   Evidence: PMID 14770309, 14770310 Closed in the default model.

970. MAR05626
   glutamine [extracellular] + Na+ [extracellular] + proline [cytosol] -> glutamine [cytosol] + Na+ [cytosol] + proline [extracellular]
   Genes: SLC7A6 or SLC7A5
   Evidence: PMID 14770309, 14770310 Closed in the default model.

971. MAR05499
   glutamine [cytosol] + isoleucine [extracellular] -> glutamine [extracellular] + isoleucine [cytosol]
   Genes: SLC7A5
   Evidence: PMID 14770309, 14770310 Closed in the default model.

972. MAR05628
   glutamine [extracellular] + Na+ [extracellular] + valine [cytosol] -> glutamine [cytosol] + Na+ [cytosol] + valine [extracellular]
   Genes: SLC7A6 or SLC7A5
   Evidence: PMID 14770309, 14770310 Closed in the default model.

973. MAR05634
   glutamine [cytosol] + Na+ [extracellular] + serine [extracellular] -> glutamine [extracellular] + Na+ [cytosol] + serine [cytosol]
   Genes: SLC7A6 or SLC1A5
   Evidence: PMID 14770309, 14770310 Closed in the default model.

974. MAR05629
   glutamine [extracellular] + Na+ [extracellular] + threonine [cytosol] -> glutamine [cytosol] + Na+ [cytosol] + threonine [extracellular]
   Genes: SLC7A6 or SLC1A5
   Evidence: PMID 14770309, 14770310 Closed in the default model.

975. MAR05649
   glutamine [cytosol] + methionine [extracellular] + Na+ [extracellular] -> glutamine [extracellular] + methionine [cytosol] + Na+ [cytosol]
   Genes: SLC7A6 or SLC7A5
   Evidence: PMID 14770309, 14770310 Closed in the default model.

976. MAR05630
   glutamine [extracellular] + homoserine [cytosol] + Na+ [extracellular] -> glutamine [cytosol] + homoserine [extracellular] + Na+ [cytosol]
   Genes: SLC7A6 or SLC7A5
   Evidence: PMID 14770309, 14770310 Closed in the default model.

977. MAR05664
   glutamine [cytosol] + Na+ [extracellular] + tryptophan [extracellular] -> glutamine [extracellular] + Na+ [cytosol] + tryptophan [cytosol]
   Genes: SLC7A6 or SLC7A5
   Evidence: PMID 14770309, 14770310 Closed in the default model.

978. MAR05631
   glutamine [extracellular] + isoleucine [cytosol] + Na+ [extracellular] -> glutamine [cytosol] + isoleucine [extracellular] + Na+ [cytosol]
   Genes: SLC7A6 or SLC7A5
   Evidence: PMID 14770309, 14770310 Closed in the default model.

979. MAR05679
   glutamine [cytosol] + Na+ [extracellular] + phenylalanine [extracellular] -> glutamine [extracellular] + Na+ [cytosol] + phenylalanine [cytosol]
   Genes: SLC7A6
   Evidence: PMID 14770309, 14770310 Closed in the default model.

980. MAR05837
   glutamine [extracellular] + lysine [cytosol] + Na+ [extracellular] -> glutamine [cytosol] + lysine [extracellular] + Na+ [cytosol]
   Genes: SLC7A6
   Evidence: PMID 14770309, 14770310 Closed in the default model.

981. MAR05694
   glutamine [cytosol] + Na+ [extracellular] + tyrosine [extracellular] -> glutamine [extracellular] + Na+ [cytosol] + tyrosine [cytosol]
   Genes: SLC7A6
   Evidence: PMID 14770309, 14770310 Closed in the default model.

982. MAR05839
   glutamine [extracellular] + Na+ [extracellular] + ornithine [cytosol] -> glutamine [cytosol] + Na+ [cytosol] + ornithine [extracellular]
   Genes: SLC7A6
   Evidence: PMID 14770309, 14770310

983. MAR05724
   glutamine [cytosol] + leucine [extracellular] + Na+ [extracellular] -> glutamine [extracellular] + leucine [cytosol] + Na+ [cytosol]
   Genes: SLC7A6
   Evidence: PMID 14770309, 14770310 Closed in the default model.

984. MAR05840
   glutamine [extracellular] + histidine [cytosol] + Na+ [extracellular] -> glutamine [cytosol] + histidine [extracellular] + Na+ [cytosol]
   Genes: SLC7A6
   Evidence: PMID 14770309, 14770310 Closed in the default model.

985. MAR05739
   glutamine [cytosol] + Na+ [extracellular] + proline [extracellular] -> glutamine [extracellular] + Na+ [cytosol] + proline [cytosol]
   Genes: SLC7A6
   Evidence: PMID 14770309, 14770310 Closed in the default model.

986. MAR06380
   glutamine [extracellular] + H+ [cytosol] + Na+ [extracellular] -> glutamine [cytosol] + H+ [extracellular] + Na+ [cytosol]
   Genes: SLC38A5 or SLC38A1 or SLC38A2 or SLC38A4 or SLC6A14
   Evidence: PMID 12845534 Closed in the default model.

987. MAR05769
   glutamine [cytosol] + Na+ [extracellular] + valine [extracellular] -> glutamine [extracellular] + Na+ [cytosol] + valine [cytosol]
   Genes: SLC7A6
   Evidence: PMID 14770309, 14770310 Closed in the default model.

988. MAR08733
   D-serine [cytosol] + glutamine [extracellular] -> D-serine [extracellular] + glutamine [cytosol]
   Genes: SLC7A10 and SLC3A2 Closed in the default model.

989. MAR09191
   D-serine [extracellular] -> D-serine [cytosol]
   Genes: SLC7A10 and SLC3A2 Closed in the default model.

990. MAR08734
   D-serine [cytosol] + glycine [extracellular] -> D-serine [extracellular] + glycine [cytosol]
   Genes: SLC7A10 and SLC3A2 Closed in the default model.

991. MAR07737
   ATP [cytosol] + 3 glycine [cytosol] + H2O [cytosol] -> ADP [cytosol] + 3 glycine [extracellular] + H+ [cytosol] + Pi [cytosol]
   Genes: SLC32A1 Closed in the default model.

992. MAR09606
   glycine [extracellular] + H+ [cytosol] + Na+ [extracellular] -> glycine [cytosol] + H+ [extracellular] + Na+ [cytosol]
   Genes: SLC38A5 Closed in the default model.

993. MAR05124
   glycine [cytosol] <-> glycine [mitochondria]
   Genes: SLC25A38
   Evidence: PMID 27476175

994. MAR03848
   glycine [cytosol] <-> glycine [peroxisome]

995. Transport of Glycine   via Proton Symport, Reversible, Lysosomal (MAR01386), EC 2.7.1.31
   glycine [lysosome] + H+ [lysosome] <-> glycine [cytosol] + H+ [cytosol]
   Genes: SLC36A1
   Evidence: PMID 11390972, 11959859

996. Secretion of Glycine  via Secretory Vesicle (ATP Driven) (MAR01396)
   ATP [cytosol] + glycine [cytosol] + H2O [cytosol] -> ADP [cytosol] + glycine [extracellular] + H+ [cytosol] + Pi [cytosol]
   Genes: SLC32A1
   Evidence: PMID 12750892, 15383652 Closed in the default model.

997. MAR09616
   chloride [extracellular] + glycine [extracellular] + Na+ [extracellular] -> chloride [cytosol] + glycine [cytosol] + Na+ [cytosol]
   Genes: SLC6A5 or SLC6A9 Closed in the default model.

998. Hydrolysis of Glycylsarcosine for Uptake (MAR06915)
   H2O + Glycylsarcosine <-> glycine + sarcosine  (cytosol)
   Genes: TPP1
   Evidence: PMID 6746633, 4778946, 7171621, 3293467

999. Hydrolysis of Glycylproline (MAR07193)
   H2O + L-Prolinylglycine <-> glycine + proline  (cytosol)
   Genes: PEPD
   Evidence: PMID 15552267

1000. Hydrolysis of Prolylglycine (MAR11414)
   H2O + Glycylproline <-> glycine + proline  (cytosol)
   Genes: PEPD
   Evidence: PMID 14580160, 2317925, 18340504

1001. MAR05087
   proline [cytosol] -> proline [extracellular]
   Genes: SLC7A2 or SLC7A8 or SLC7A5 or SLC36A1 or SLC7A1 or SLC43A1 or SLC7A7 or SLC7A3 or SLC43A2
   Evidence: PMID 12930836, 16288981, 911815, 10049700, 10574970, 11389679, 11557028, 11564694, 12824232, 14574404 Closed in the default model.

1002. MAR05322
   Na+ [extracellular] + proline [extracellular] -> Na+ [cytosol] + proline [cytosol]
   Genes: SLC6A7 or SLC6A15 or SLC38A1 or SLC38A2 or SLC38A4 or SLC6A20
   Evidence: PMID 12845534, 10823827, 11452978, 15632147 Closed in the default model.

1003. MAR05506
   proline [cytosol] + serine [extracellular] -> proline [extracellular] + serine [cytosol]
   Genes: SLC7A5
   Evidence: PMID 14770309, 14770310 Closed in the default model.

1004. MAR05517
   methionine [cytosol] + proline [extracellular] -> methionine [extracellular] + proline [cytosol]
   Genes: SLC7A5
   Evidence: PMID 14770309, 14770310 Closed in the default model.

1005. MAR05324
   methionine [extracellular] + Na+ [extracellular] -> methionine [cytosol] + Na+ [cytosol]
   Genes: SLC6A15 or SLC38A1 or SLC38A2 or SLC38A4 or SLC6A19 or SLC22A5 or SLC6A14
   Evidence: PMID 12845534 Closed in the default model.

1006. MAR05073
   methionine [cytosol] -> methionine [extracellular]
   Genes: (SLC7A8 and SLC3A2) or SLC7A2 or SLC7A5 or SLC36A1 or SLC7A1 or SLC43A1 or SLC7A7 or SLC7A3 or SLC43A2
   Evidence: PMID 12930836, 16288981, 911815, 10049700, 10574970, 11389679, 11557028, 11564694, 12824232, 14574404 Closed in the default model.

1007. MAR05516
   leucine [cytosol] + methionine [extracellular] <-> leucine [extracellular] + methionine [cytosol]
   Genes: SLC7A5 and SLC3A2
   Evidence: PMID 14770309, 14770310

1008. MAR05561
   homoserine [cytosol] + leucine [extracellular] -> homoserine [extracellular] + leucine [cytosol]
   Genes: SLC7A5
   Evidence: PMID 14770309, 14770310 Closed in the default model.

1009. MAR05799
   glutamine [cytosol] + homoserine [extracellular] + Na+ [extracellular] -> glutamine [extracellular] + homoserine [cytosol] + Na+ [cytosol]
   Genes: SLC7A6
   Evidence: PMID 14770309, 14770310 Closed in the default model.

1010. Transport of L-Glutamine by Atb0 Transporter (MAR06896)
   chloride [extracellular] + glutamine [extracellular] + 2 Na+ [extracellular] -> chloride [cytosol] + glutamine [cytosol] + 2 Na+ [cytosol]
   Genes: SLC6A14
   Evidence: PMID 18195088 Closed in the default model.

1011. MAR05784
   glutamine [cytosol] + Na+ [extracellular] + threonine [extracellular] -> glutamine [extracellular] + Na+ [cytosol] + threonine [cytosol]
   Genes: SLC7A6 or SLC1A5
   Evidence: PMID 14770309, 14770310 Closed in the default model.

1012. Glutamine Transport by B0At3 (MAR09887)
   chloride [extracellular] + glutamine [extracellular] + Na+ [extracellular] -> chloride [cytosol] + glutamine [cytosol] + Na+ [cytosol]
   Genes: CLTRN and SLC6A18 Closed in the default model.

1013. MAR05814
   glutamine [cytosol] + isoleucine [extracellular] + Na+ [extracellular] -> glutamine [extracellular] + isoleucine [cytosol] + Na+ [cytosol]
   Genes: SLC7A6
   Evidence: PMID 14770309, 14770310 Closed in the default model.

1014. MAR05092
   isoleucine [cytosol] -> isoleucine [extracellular]
   Genes: (SLC7A8 and SLC3A2) or SLC7A2 or SLC7A5 or SLC36A1 or SLC7A1 or SLC43A1 or SLC7A7 or SLC7A3 or SLC43A2
   Evidence: PMID 12930836, 16288981, 911815, 10049700, 10574970, 11389679, 11557028, 11564694, 12824232, 14574404 Closed in the default model.

1015. MAR05316
   isoleucine [extracellular] + Na+ [extracellular] -> isoleucine [cytosol] + Na+ [cytosol]
   Genes: SLC6A15 or SLC6A19 or SLC6A14
   Evidence: PMID 12930836, 17322374

1016. MAR05511
   isoleucine [cytosol] + serine [extracellular] -> isoleucine [extracellular] + serine [cytosol]
   Genes: SLC7A5
   Evidence: PMID 14770309, 14770310 Closed in the default model.

1017. MAR05577
   homoserine [cytosol] + isoleucine [extracellular] -> homoserine [extracellular] + isoleucine [cytosol]
   Genes: SLC7A5
   Evidence: PMID 14770309, 14770310 Closed in the default model.

1018. MAR05800
   homoserine [extracellular] + Na+ [extracellular] + serine [cytosol] -> homoserine [cytosol] + Na+ [cytosol] + serine [extracellular]
   Genes: SLC7A6
   Evidence: PMID 14770309, 14770310 Closed in the default model.

1019. MAR05521
   homoserine [cytosol] + methionine [extracellular] -> homoserine [extracellular] + methionine [cytosol]
   Genes: SLC7A5
   Evidence: PMID 14770309, 14770310 Closed in the default model.

1020. MAR05801
   homoserine [extracellular] + methionine [cytosol] + Na+ [extracellular] -> homoserine [cytosol] + methionine [extracellular] + Na+ [cytosol]
   Genes: SLC7A6
   Evidence: PMID 14770309, 14770310 Closed in the default model.

1021. MAR05531
   homoserine [cytosol] + tryptophan [extracellular] -> homoserine [extracellular] + tryptophan [cytosol]
   Genes: SLC7A5 or ABCA1
   Evidence: PMID 14770309, 14770310 Closed in the default model.

1022. MAR05802
   homoserine [extracellular] + Na+ [extracellular] + tryptophan [cytosol] -> homoserine [cytosol] + Na+ [cytosol] + tryptophan [extracellular]
   Genes: SLC7A6
   Evidence: PMID 14770309, 14770310 Closed in the default model.

1023. MAR05540
   homoserine [cytosol] + phenylalanine [extracellular] -> homoserine [extracellular] + phenylalanine [cytosol]
   Genes: SLC7A5 or ABCA1
   Evidence: PMID 14770309, 14770310 Closed in the default model.

1024. MAR05803
   homoserine [extracellular] + Na+ [extracellular] + phenylalanine [cytosol] -> homoserine [cytosol] + Na+ [cytosol] + phenylalanine [extracellular]
   Genes: SLC7A6
   Evidence: PMID 14770309, 14770310 Closed in the default model.

1025. MAR05548
   homoserine [cytosol] + tyrosine [extracellular] -> homoserine [extracellular] + tyrosine [cytosol]
   Genes: SLC7A5
   Evidence: PMID 14770309, 14770310 Closed in the default model.

1026. MAR05804
   homoserine [extracellular] + Na+ [extracellular] + tyrosine [cytosol] -> homoserine [cytosol] + Na+ [cytosol] + tyrosine [extracellular]
   Genes: SLC7A6
   Evidence: PMID 14770309, 14770310 Closed in the default model.

1027. MAR05566
   homoserine [cytosol] + proline [extracellular] -> homoserine [extracellular] + proline [cytosol]
   Genes: SLC7A5
   Evidence: PMID 14770309, 14770310 Closed in the default model.

1028. MAR05805
   cysteine [cytosol] + homoserine [extracellular] + Na+ [extracellular] -> cysteine [extracellular] + homoserine [cytosol] + Na+ [cytosol]
   Genes: SLC7A6
   Evidence: PMID 14770309, 14770310 Closed in the default model.

1029. MAR06377
   cysteine [extracellular] + Na+ [extracellular] -> cysteine [cytosol] + Na+ [cytosol]
   Genes: SLC6A15 or SLC1A5 or SLC1A4 or SLC38A4 or SLC6A19 or SLC6A14
   Evidence: PMID 12845534, 10823827, 11452978, 15632147 Closed in the default model.

1030. MAR05775
   cysteine [cytosol] + Na+ [extracellular] + valine [extracellular] -> cysteine [extracellular] + Na+ [cytosol] + valine [cytosol]
   Genes: SLC7A6
   Evidence: PMID 14770309, 14770310 Closed in the default model.

1031. MAR09599
   chloride [extracellular] + cysteine [extracellular] + 2 Na+ [extracellular] -> chloride [cytosol] + cysteine [cytosol] + 2 Na+ [cytosol]
   Genes: SLC6A9 or SLC6A14 Closed in the default model.

1032. MAR05790
   cysteine [cytosol] + Na+ [extracellular] + threonine [extracellular] -> cysteine [extracellular] + Na+ [cytosol] + threonine [cytosol]
   Genes: SLC7A6 or SLC1A5 or SLC1A4
   Evidence: PMID 14770309, 14770310 Closed in the default model.

1033. Transport of L-Cysteine with Symport of Sodium And Antiport of Proton by Snat5 Transporter (MAR06887)
   cysteine [extracellular] + H+ [cytosol] + Na+ [extracellular] -> cysteine [cytosol] + H+ [extracellular] + Na+ [cytosol]
   Genes: SLC38A5
   Evidence: PMID 12845534, 4652039, 18195088 Closed in the default model.

1034. MAR05820
   cysteine [cytosol] + isoleucine [extracellular] + Na+ [extracellular] -> cysteine [extracellular] + isoleucine [cytosol] + Na+ [cytosol]
   Genes: SLC7A6
   Evidence: PMID 14770309, 14770310 Closed in the default model.

1035. Cysteine Transport by B0At3 (MAR09876)
   chloride [extracellular] + cysteine [extracellular] + Na+ [extracellular] -> chloride [cytosol] + cysteine [cytosol] + Na+ [cytosol]
   Genes: CLTRN and SLC6A18 Closed in the default model.

1036. MAR05915
   cysteine [cytosol] + lysine [extracellular] -> cysteine [extracellular] + lysine [cytosol]
   Genes: SLC7A9 and SLC7A6 and SLC3A1
   Evidence: PMID 14770309, 14770310 Closed in the default model.

1037. MAR05579
   lysine [cytosol] + ornithine [extracellular] -> lysine [extracellular] + ornithine [cytosol]
   Genes: SLC7A6 or SLC7A5
   Evidence: PMID 14770309, 14770310 Closed in the default model.

1038. MAR05071
   lysine [extracellular] -> lysine [cytosol]
   Genes: SLC7A2 or SLC38A4 or SLC7A1 or SLC7A3
   Evidence: PMID 17466261, 7718542, 10049700, 10072483, 10391915, 10574970, 11004451, 11311135, 11389679, 11557028, 11564694, 11742812, 11827462, 12117417, 12824232, 14574404, 14770310, 7690540, 9751058, 9759917, 12883891, 16288981, 1904693, 4424190, 6432599, 9868191, 15465786, 16082501 Closed in the default model.

1039. MAR05842
   lysine [cytosol] + Na+ [extracellular] + serine [extracellular] -> lysine [extracellular] + Na+ [cytosol] + serine [cytosol]
   Genes: SLC7A6 or SLC3A1 or SLC7A7
   Evidence: PMID 14770309, 14770310 Closed in the default model.

1040. MAR05580
   histidine [cytosol] + lysine [extracellular] -> histidine [extracellular] + lysine [cytosol]
   Genes: SLC7A6 or SLC7A5
   Evidence: PMID 14770309, 14770310 Closed in the default model.

1041. MAR05333
   histidine [extracellular] + Na+ [extracellular] -> histidine [cytosol] + Na+ [cytosol]
   Genes: SLC38A2 or SLC38A4 or SLC6A14
   Evidence: PMID 10823827, 12845534 Closed in the default model.

1042. MAR05070
   histidine [cytosol] -> histidine [extracellular]
   Genes: (SLC7A8 and SLC3A2) or SLC7A2 or SLC7A5 or SLC36A1 or SLC7A1 or SLC43A1 or SLC7A7 or SLC7A3 or SLC43A2
   Evidence: PMID 14770310, 11004451, 15465786, 16082501, 17466261, 7718542, 10049700, 10072483, 10391915, 10574970, 11311135, 11389679, 11557028, 11564694, 11742812, 11827462, 12117417, 12824232, 14574404, 7690540, 9751058, 9759917, 12883891, 16288981, 1904693, 4424190, 6432599, 9868191 Closed in the default model.

1043. MAR05335
   H+ [cytosol] + histidine [extracellular] + 2 Na+ [extracellular] -> H+ [extracellular] + histidine [cytosol] + 2 Na+ [cytosol]
   Genes: SLC38A3 Closed in the default model.

1044. MAR05585
   histidine [cytosol] + ornithine [extracellular] -> histidine [extracellular] + ornithine [cytosol]
   Genes: SLC7A6 or SLC7A5
   Evidence: PMID 14770309, 14770310 Closed in the default model.

1045. MAR05956
   alanine [cytosol] + histidine [extracellular] -> alanine [extracellular] + histidine [cytosol]
   Genes: SLC7A9 and SLC7A6 and SLC3A1
   Evidence: PMID 14770309, 14770310 Closed in the default model.

1046. MAR05845
   histidine [cytosol] + Na+ [extracellular] + serine [extracellular] -> histidine [extracellular] + Na+ [cytosol] + serine [cytosol]
   Genes: SLC7A6
   Evidence: PMID 14770309, 14770310 Closed in the default model.

1047. MAR05957
   glutamine [cytosol] + histidine [extracellular] -> glutamine [extracellular] + histidine [cytosol]
   Genes: SLC7A9 and SLC7A6 and SLC3A1
   Evidence: PMID 14770309, 14770310 Closed in the default model.

1048. MAR05850
   histidine [cytosol] + methionine [extracellular] + Na+ [extracellular] -> histidine [extracellular] + methionine [cytosol] + Na+ [cytosol]
   Genes: SLC7A6
   Evidence: PMID 14770309, 14770310 Closed in the default model.

1049. MAR05958
   histidine [extracellular] + serine [cytosol] -> histidine [cytosol] + serine [extracellular]
   Genes: SLC7A9 and SLC7A6 and SLC3A1
   Evidence: PMID 14770309, 14770310 Closed in the default model.

1050. MAR05855
   histidine [cytosol] + Na+ [extracellular] + tryptophan [extracellular] -> histidine [extracellular] + Na+ [cytosol] + tryptophan [cytosol]
   Genes: SLC7A6
   Evidence: PMID 14770309, 14770310 Closed in the default model.

1051. MAR05959
   histidine [extracellular] + methionine [cytosol] -> histidine [cytosol] + methionine [extracellular]
   Genes: SLC7A9 and SLC7A6 and SLC3A1
   Evidence: PMID 14770309, 14770310 Closed in the default model.

1052. MAR05860
   histidine [cytosol] + Na+ [extracellular] + phenylalanine [extracellular] -> histidine [extracellular] + Na+ [cytosol] + phenylalanine [cytosol]
   Genes: SLC7A6
   Evidence: PMID 14770309, 14770310 Closed in the default model.

1053. MAR05960
   histidine [extracellular] + tryptophan [cytosol] -> histidine [cytosol] + tryptophan [extracellular]
   Genes: SLC7A9 and SLC7A6 and SLC3A1
   Evidence: PMID 14770309, 14770310 Closed in the default model.

1054. MAR05865
   histidine [cytosol] + Na+ [extracellular] + tyrosine [extracellular] -> histidine [extracellular] + Na+ [cytosol] + tyrosine [cytosol]
   Genes: SLC7A6
   Evidence: PMID 14770309, 14770310 Closed in the default model.

1055. MAR05961
   histidine [extracellular] + phenylalanine [cytosol] -> histidine [cytosol] + phenylalanine [extracellular]
   Genes: SLC7A9 and SLC7A6 and SLC3A1
   Evidence: PMID 14770309, 14770310 Closed in the default model.

1056. MAR05875
   histidine [cytosol] + leucine [extracellular] + Na+ [extracellular] -> histidine [extracellular] + leucine [cytosol] + Na+ [cytosol]
   Genes: SLC7A6
   Evidence: PMID 14770309, 14770310 Closed in the default model.

1057. MAR05962
   histidine [extracellular] + tyrosine [cytosol] -> histidine [cytosol] + tyrosine [extracellular]
   Genes: SLC7A9 and SLC7A6 and SLC3A1
   Evidence: PMID 14770309, 14770310 Closed in the default model.

1058. MAR05880
   histidine [cytosol] + Na+ [extracellular] + proline [extracellular] -> histidine [extracellular] + Na+ [cytosol] + proline [cytosol]
   Genes: SLC7A6
   Evidence: PMID 14770309, 14770310 Closed in the default model.

1059. MAR05963
   cysteine [cytosol] + histidine [extracellular] -> cysteine [extracellular] + histidine [cytosol]
   Genes: SLC7A9 and SLC7A6 and SLC3A1
   Evidence: PMID 14770309, 14770310 Closed in the default model.

1060. MAR05890
   histidine [cytosol] + Na+ [extracellular] + valine [extracellular] -> histidine [extracellular] + Na+ [cytosol] + valine [cytosol]
   Genes: SLC7A6
   Evidence: PMID 14770309, 14770310 Closed in the default model.

1061. MAR05964
   histidine [extracellular] + leucine [cytosol] -> histidine [cytosol] + leucine [extracellular]
   Genes: SLC7A9 and SLC7A6 and SLC3A1
   Evidence: PMID 14770309, 14770310 Closed in the default model.

1062. MAR05895
   histidine [cytosol] + Na+ [extracellular] + threonine [extracellular] -> histidine [extracellular] + Na+ [cytosol] + threonine [cytosol]
   Genes: SLC7A6
   Evidence: PMID 14770309, 14770310 Closed in the default model.

1063. MAR05965
   histidine [extracellular] + proline [cytosol] -> histidine [cytosol] + proline [extracellular]
   Genes: SLC7A9 and SLC7A6 and SLC3A1
   Evidence: PMID 14770309, 14770310 Closed in the default model.

1064. MAR05900
   histidine [cytosol] + homoserine [extracellular] + Na+ [extracellular] -> histidine [extracellular] + homoserine [cytosol] + Na+ [cytosol]
   Genes: SLC7A6
   Evidence: PMID 14770309, 14770310 Closed in the default model.

1065. MAR05966
   asparagine [cytosol] + histidine [extracellular] -> asparagine [extracellular] + histidine [cytosol]
   Genes: SLC7A9 and SLC7A6 and SLC3A1
   Evidence: PMID 14770309, 14770310 Closed in the default model.

1066. MAR05905
   histidine [cytosol] + isoleucine [extracellular] + Na+ [extracellular] -> histidine [extracellular] + isoleucine [cytosol] + Na+ [cytosol]
   Genes: SLC7A6
   Evidence: PMID 14770309, 14770310 Closed in the default model.

1067. MAR05967
   histidine [extracellular] + valine [cytosol] -> histidine [cytosol] + valine [extracellular]
   Genes: SLC7A9 and SLC7A6 and SLC3A1
   Evidence: PMID 14770309, 14770310 Closed in the default model.

1068. MAR06303
   H+ [cytosol] + histidine [cytosol] + lysine [mitochondria] -> H+ [mitochondria] + histidine [mitochondria] + lysine [cytosol]
   Genes: SLC25A2
   Evidence: PMID 14598172 Closed in the default model.

1069. MAR06304
   histidine [mitochondria] + lysine [cytosol] + H+ [inner mitochondria] -> H+ [mitochondria] + histidine [cytosol] + lysine [mitochondria]
   Genes: SLC25A2
   Evidence: PMID 14598172 Closed in the default model.

1070. MAR06313
   H+ [cytosol] + histidine [cytosol] + ornithine [mitochondria] -> H+ [mitochondria] + histidine [mitochondria] + ornithine [cytosol]
   Genes: SLC25A15 or SLC25A2
   Evidence: PMID 14598172 Closed in the default model.

1071. MAR06314
   histidine [mitochondria] + ornithine [cytosol] + H+ [inner mitochondria] -> H+ [mitochondria] + histidine [cytosol] + ornithine [mitochondria]
   Genes: SLC25A15 or SLC25A2
   Evidence: PMID 14598172 Closed in the default model.

1072. MAR06325
   histidine [cytosol] + H+ [inner mitochondria] -> H+ [mitochondria] + histidine [mitochondria]
   Genes: SLC25A2 Closed in the default model.

1073. MAR06326
   histidine [mitochondria] + H+ [inner mitochondria] -> H+ [mitochondria] + histidine [cytosol]
   Genes: SLC25A2
   Evidence: PMID 14598172, 8132483 Closed in the default model.

1074. MAR05105
   H+ [cytosol] + ornithine [mitochondria] -> H+ [mitochondria] + ornithine [cytosol]
   Genes: SLC25A15 or SLC25A2
   Evidence: PMID 14598172, 8132483 Closed in the default model.

1075. MAR05844
   Na+ [extracellular] + ornithine [cytosol] + serine [extracellular] -> Na+ [cytosol] + ornithine [extracellular] + serine [cytosol]
   Genes: SLC7A6
   Evidence: PMID 14770309, 14770310 Closed in the default model.

1076. MAR05094
   ornithine [extracellular] -> ornithine [cytosol]
   Genes: SLC7A2 or SLC38A4 or SLC7A1 or SLC7A3
   Evidence: PMID 14770310, 11004451, 15465786, 16082501, 17466261, 7718542, 10049700, 10072483, 10391915, 10574970, 11311135, 11389679, 11557028, 11564694, 11742812, 11827462, 12117417, 12824232, 14574404, 7690540, 9751058, 9759917, 12883891, 16288981, 1904693, 4424190, 6432599, 9868191 Closed in the default model.

1077. MAR05849
   methionine [extracellular] + Na+ [extracellular] + ornithine [cytosol] -> methionine [cytosol] + Na+ [cytosol] + ornithine [extracellular]
   Genes: SLC7A6
   Evidence: PMID 14770309, 14770310 Closed in the default model.

1078. MAR05500
   methionine [cytosol] + serine [extracellular] -> methionine [extracellular] + serine [cytosol]
   Genes: SLC7A5
   Evidence: PMID 14770309, 14770310 Closed in the default model.

1079. MAR05522
   isoleucine [cytosol] + methionine [extracellular] -> isoleucine [extracellular] + methionine [cytosol]
   Genes: SLC7A5
   Evidence: PMID 14770309, 14770310 Closed in the default model.

1080. MAR05813
   alanine [cytosol] + isoleucine [extracellular] + Na+ [extracellular] -> alanine [extracellular] + isoleucine [cytosol] + Na+ [cytosol]
   Genes: SLC7A6
   Evidence: PMID 14770309, 14770310 Closed in the default model.

1081. MAR05532
   isoleucine [cytosol] + tryptophan [extracellular] -> isoleucine [extracellular] + tryptophan [cytosol]
   Genes: SLC7A5 or ABCA1
   Evidence: PMID 14770309, 14770310 Closed in the default model.

1082. MAR05815
   isoleucine [extracellular] + Na+ [extracellular] + serine [cytosol] -> isoleucine [cytosol] + Na+ [cytosol] + serine [extracellular]
   Genes: SLC7A6
   Evidence: PMID 14770309, 14770310 Closed in the default model.

1083. MAR05541
   isoleucine [cytosol] + phenylalanine [extracellular] -> isoleucine [extracellular] + phenylalanine [cytosol]
   Genes: SLC7A5 or ABCA1
   Evidence: PMID 14770309, 14770310 Closed in the default model.

1084. MAR05816
   isoleucine [extracellular] + methionine [cytosol] + Na+ [extracellular] -> isoleucine [cytosol] + methionine [extracellular] + Na+ [cytosol]
   Genes: SLC7A6
   Evidence: PMID 14770309, 14770310 Closed in the default model.

1085. MAR05549
   isoleucine [cytosol] + tyrosine [extracellular] -> isoleucine [extracellular] + tyrosine [cytosol]
   Genes: SLC7A5
   Evidence: PMID 14770309, 14770310 Closed in the default model.

1086. MAR05817
   isoleucine [extracellular] + Na+ [extracellular] + tryptophan [cytosol] -> isoleucine [cytosol] + Na+ [cytosol] + tryptophan [extracellular]
   Genes: SLC7A6
   Evidence: PMID 14770309, 14770310 Closed in the default model.

1087. MAR05562
   isoleucine [cytosol] + leucine [extracellular] -> isoleucine [extracellular] + leucine [cytosol]
   Genes: SLC7A5
   Evidence: PMID 14770309, 14770310 Closed in the default model.

1088. MAR05818
   isoleucine [extracellular] + Na+ [extracellular] + phenylalanine [cytosol] -> isoleucine [cytosol] + Na+ [cytosol] + phenylalanine [extracellular]
   Genes: SLC7A6
   Evidence: PMID 14770309, 14770310 Closed in the default model.

1089. MAR05567
   isoleucine [cytosol] + proline [extracellular] -> isoleucine [extracellular] + proline [cytosol]
   Genes: SLC7A5
   Evidence: PMID 14770309, 14770310 Closed in the default model.

1090. MAR05819
   isoleucine [extracellular] + Na+ [extracellular] + tyrosine [cytosol] -> isoleucine [cytosol] + Na+ [cytosol] + tyrosine [extracellular]
   Genes: SLC7A6
   Evidence: PMID 14770309, 14770310 Closed in the default model.

1091. MAR05574
   isoleucine [cytosol] + valine [extracellular] -> isoleucine [extracellular] + valine [cytosol]
   Genes: SLC7A5
   Evidence: PMID 14770309, 14770310 Closed in the default model.

1092. MAR05821
   isoleucine [extracellular] + leucine [cytosol] + Na+ [extracellular] -> isoleucine [cytosol] + leucine [extracellular] + Na+ [cytosol]
   Genes: SLC7A6
   Evidence: PMID 14770309, 14770310 Closed in the default model.

1093. MAR05576
   isoleucine [cytosol] + threonine [extracellular] -> isoleucine [extracellular] + threonine [cytosol]
   Genes: SLC7A5
   Evidence: PMID 14770309, 14770310 Closed in the default model.

1094. MAR05822
   isoleucine [extracellular] + Na+ [extracellular] + proline [cytosol] -> isoleucine [cytosol] + Na+ [cytosol] + proline [extracellular]
   Genes: SLC7A6
   Evidence: PMID 14770309, 14770310 Closed in the default model.

1095. MAR05646
   isoleucine [cytosol] + Na+ [extracellular] + serine [extracellular] -> isoleucine [extracellular] + Na+ [cytosol] + serine [cytosol]
   Genes: SLC7A6 or SLC7A5
   Evidence: PMID 14770309, 14770310 Closed in the default model.

1096. MAR05823
   asparagine [cytosol] + isoleucine [extracellular] + Na+ [extracellular] -> asparagine [extracellular] + isoleucine [cytosol] + Na+ [cytosol]
   Genes: SLC7A6
   Evidence: PMID 14770309, 14770310 Closed in the default model.

1097. MAR05661
   isoleucine [cytosol] + methionine [extracellular] + Na+ [extracellular] -> isoleucine [extracellular] + methionine [cytosol] + Na+ [cytosol]
   Genes: SLC7A6 or SLC7A5
   Evidence: PMID 14770309, 14770310 Closed in the default model.

1098. MAR05824
   isoleucine [extracellular] + Na+ [extracellular] + valine [cytosol] -> isoleucine [cytosol] + Na+ [cytosol] + valine [extracellular]
   Genes: SLC7A6
   Evidence: PMID 14770309, 14770310 Closed in the default model.

1099. MAR05676
   isoleucine [cytosol] + Na+ [extracellular] + tryptophan [extracellular] -> isoleucine [extracellular] + Na+ [cytosol] + tryptophan [cytosol]
   Genes: SLC7A6 or SLC7A5
   Evidence: PMID 14770309, 14770310 Closed in the default model.